Gut microbiome atlas model msp_0112: Pyrimidine metabolism
Organism: Blautia hydrogenotrophica (metagenomic species pangenome msp_0112)
44 reactions.
The model file names no subsystems; reactions are grouped by the subsystem or pathway that their identifiers have in BiGG, VMH, KEGG or MetaCyc, so a group may be only a fragment of its pathway.

1. Cytidine-5'-monophosphate phosphoribo(deoxyribo)hydrolase (rxn00362), EC 3.2.2.10
   H2O + CMP ⇌ ribose-5-phosphate + Cytosine  (cytosol)

2. Cytidine ribohydrolase (rxn01541), EC 3.2.2.8
   H2O + Cytidine ⇌ D-Ribose + Cytosine  (cytosol)

3. Cytidine-5'-monophosphate phosphohydrolase (rxn00363), EC 3.1.3.5, 3.1.3.5
   H2O + CMP → Phosphate + H+ + Cytidine  (cytosol)

4. ATP:cytidine 5'-phosphotransferase (rxn00365), EC 2.7.1.48
   ATP + Cytidine → ADP + CMP  (cytosol)

5. UTP:cytidine 5'-phosphotransferase (rxn00368), EC 2.7.1.48
   UTP + Cytidine → UDP + CMP  (cytosol)

6. GTP:cytidine 5'-phosphotransferase (rxn00369), EC 2.7.1.48
   GTP + Cytidine → GDP + CMP  (cytosol)

7. ITP:cytidine 5'-phosphotransferase (rxn00707), EC 2.7.1.48
   ITP + Cytidine → CMP + IDP  (cytosol)

8. Cytidine aminohydrolase (rxn01368), EC 3.5.4.5
   H2O + H+ + Cytidine → NH3 + Uridine  (cytosol)

9. ATP:uridine 5'-phosphotransferase (rxn00709), EC 2.7.1.48
   ATP + Uridine → ADP + UMP  (cytosol)

10. ATP:nucleoside-phosphate phosphotransferase (rxn00119), EC 2.7.4.4, 2.7.4.14, 2.7.4.22, 2.7.4.-
   ATP + UMP ⇌ ADP + UDP  (cytosol)

11. Uridine 5'-monophosphate phosphohydrolase (rxn00708), EC 3.1.3.5, 3.1.3.5
   H2O + UMP → Phosphate + H+ + Uridine  (cytosol)

12. UTP:uridine 5'-phosphotransferase (rxn00712), EC 2.7.1.48
   UTP + Uridine → UDP + UMP  (cytosol)

13. Orotidine-5'-phosphate carboxy-lyase (rxn00710), EC 4.1.1.23
   H+ + Orotidylic acid ⇌ CO2 + UMP  (cytosol)

14. GTP:uridine 5'-phosphotransferase (rxn00713), EC 2.7.1.48
   GTP + Uridine → GDP + UMP  (cytosol)

15. ITP:uridine 5'-phosphotransferase (rxn00715), EC 2.7.1.48
   ITP + Uridine → IDP + UMP  (cytosol)

16. Uridine:orthophosphate ribosyltransferase (rxn01366), EC 2.4.2.2, 2.4.2.3
   Phosphate + H+ + Uridine ⇌ Uracil + Ribose 1-phosphate  (cytosol)

17. UMP:pyrophosphate phosphoribosyltransferase (rxn00711), EC 2.4.2.9
   Uracil + PRPP → PPi + UMP  (cytosol)

18. deoxyuridine:orthophosphate 2-deoxy-D-ribosyltransferase (rxn01799), EC 2.4.2.1, 2.4.2.4, 2.4.2.23, 2.4.2.2
   Phosphate + H+ + Deoxyuridine ⇌ Uracil + deoxyribose-1-phosphate  (cytosol)

19. dGTP:uridine 5'-phosphotransferase (rxn01370), EC 2.7.1.48
   dGTP + Uridine → UMP + dGDP  (cytosol)

20. dUTP:uridine 5'-phosphotransferase (rxn01679), EC 2.7.1.48
   Uridine + dUTP → UMP + dUDP  (cytosol)

21. ATP:dTMP phosphotransferase (rxn01517), EC 2.7.4.4, 2.7.4.9
   ATP + dUMP ⇌ ADP + dUDP  (cytosol)

22. dGTP:cytidine 5'-phosphotransferase (rxn01510), EC 2.7.1.48
   dGTP + Cytidine → CMP + dGDP  (cytosol)

23. dUTP:cytidine 5'-phosphotransferase (rxn01706), EC 2.7.1.48
   dUTP + Cytidine → CMP + dUDP  (cytosol)

24. ATP:CMP phosphotransferase (rxn00364), EC 2.7.4.14
   ATP + CMP ⇌ ADP + CDP  (cytosol)

25. Carbon-dioxide:L-glutamine amido-ligase (ADP-forming, (rxn00414), EC 6.3.5.5
   H2O + 2 ATP + L-Glutamine + H2CO3 → 2 ADP + Phosphate + L-Glutamate + H+ + Carbamoylphosphate  (cytosol)

26. Carbamoyl-phosphate:L-aspartate carbamoyltransferase (rxn01018), EC 2.1.3.2
   L-Aspartate + Carbamoylphosphate → Phosphate + 2 H+ + N-Carbamoyl-L-aspartate  (cytosol)

27. (S)-Dihydroorotate amidohydrolase (rxn01465), EC 3.5.2.3
   H2O + S-Dihydroorotate ⇌ H+ + N-Carbamoyl-L-aspartate  (cytosol)

28. P1,P4-Bis(5'-nucleosyl)-tetraphosphate nucleotidohydrolase (rxn00714), EC 3.6.1.17
   H2O + UppppU → UTP + UMP  (cytosol)

29. UTP:ammonia ligase(ADP-forming) (rxn00410), EC 6.3.4.2
   ATP + NH3 + UTP ⇌ ADP + Phosphate + CTP + 2 H+  (cytosol)

30. UTP:ammonia ligase(ADP-forming) (rxn00412), EC 6.3.4.2
   H2O + ATP + L-Glutamine + UTP → ADP + Phosphate + L-Glutamate + CTP + 2 H+  (cytosol)

31. Ribonucleotide reductase: UTP (rxn05236), EC 1.17.4.2
   UTP + trdrd → H2O + dUTP + trdox  (cytosol)

32. dUTP nucleotidohydrolase (rxn01519), EC 3.6.1.19, 3.6.1.23
   H2O + dUTP → PPi + dUMP  (cytosol)

33. 5'-nucleotidase (dUMP) (rxn01521), EC 3.1.3.5, 3.1.3.5
   H2O + dUMP → Phosphate + H+ + Deoxyuridine  (cytosol)

34. ATP:deoxyuridine 5'-phosphotransferase (rxn01518), EC 2.7.1.21
   ATP + Deoxyuridine → ADP + dUMP  (cytosol)

35. (S)-Dihydroorotate:(acceptor) oxidoreductase (rxn01361), EC 1.3.1.14, 1.3.99.11, 1.3.3.2
   NADH + H+ + Orotate → NAD + S-Dihydroorotate  (cytosol)

36. Orotidine-5'-phosphate:pyrophosphate phosphoribosyltransferase (rxn01362), EC 2.4.2.10
   PRPP + Orotate → PPi + Orotidylic acid  (cytosol)

37. ATP:dTMP phosphotransferase (rxn01513), EC 2.7.4.12, 2.7.4.9
   ATP + dTMP ⇌ ADP + dTDP  (cytosol)

38. 5,6-Dihydrouracil amidohydrolase (rxn01626), EC 3.5.2.2
   H2O + Hydrouracil → H+ + 3-Ureidopropanoate  (cytosol)

39. N-Carbamoyl-beta-alanine amidohydrolase (rxn00654), EC 3.5.1.6
   H2O + 2 H+ + 3-Ureidopropanoate → CO2 + NH3 + beta-Alanine  (cytosol)

40. Deoxycytidine aminohydrolase (rxn01800), EC 3.5.4.14, 3.5.4.5
   H2O + H+ + Deoxycytidine → NH3 + Deoxyuridine  (cytosol)

41. 5,6-Dihydrothymine amidohydrolase (rxn02190), EC 3.5.2.2
   H2O + Dihydrothymine → H+ + 3-Ureidoisobutyrate  (cytosol)

42. 3-Ureidoisobutyrate amidohydrolase (rxn03188), EC 3.5.1.6
   H2O + 2 H+ + 3-Ureidoisobutyrate → CO2 + NH3 + 3-Aminoisobutanoate  (cytosol)

43. TRDR (rxn05289), EC 1.6.4.5, 1.8.1.9
   NADP + trdrd → NADPH + H+ + trdox  (cytosol)

44. 2'-Deoxyuridine 5'-diphosphate:oxidized-thioredoxin (rxn06075), EC 1.17.4.1
   UDP + trdrd → H2O + dUDP + trdox  (cytosol)